Methionine Metabolism in an organism or community that the file does not name
Subsystem of SRR9222442.asm1 (Gibbons-Lab/2021_microbiome_course_data), a genome-scale metabolic model of an organism or community that the file does not name. It holds 28 reactions and 28 genes.
The model file names no subsystems; reactions are grouped by the subsystem or pathway that their identifiers have in BiGG, VMH, KEGG or MetaCyc, so a group may be only a fragment of its pathway.

1. Acireductone dioxygenase, EC 1.13.11.54
   1,2-Dihydroxy-5-(methylthio)pent-1-en-3-one + O2 => 4-Methylthio-2-oxobutanoate + Formate + H+  (cytosol)
   Rhea 24504, 24505; KEGG R07364; MetaNetX MNXR95227

2. Methionine transaminase, EC 2.6.1.5, 2.6.1.57
   4-Methylthio-2-oxobutanoate + L-Glutamate <=> 2-Oxoglutarate + H+ + L-Methionine  (cytosol)
   Genes: k141_2_169
   Rhea 25796, 25797; KEGG R07396; MetaNetX MNXR95923

3. Methionine adenosyltransferase, EC 2.5.1.6
   ATP + H2O + L-Methionine => S-Adenosyl-L-methionine + Phosphate + Diphosphate  (cytosol)
   Genes: k141_299_34
   Rhea 21080, 21081; KEGG R00177; MetaNetX MNXR101407

4. Cytosine 5 methyltransferase, EC 2.1.1.37
   S-Adenosyl-L-methionine + Cytosine <=> 5-Methylcytosine + S-Adenosyl-L-homocysteine + H+  (cytosol)
   Genes: k141_85_13
   MetaNetX MNXR97062

5. S-adenosylhomocysteine nucleosidase, EC 3.2.2.9
   S-Adenosyl-L-homocysteine + H2O => Adenine + S-Ribosyl-L-homocysteine  (cytosol)
   Genes: k141_110_52 or k141_110_53
   Rhea 17805, 17806; KEGG R00194; MetaNetX MNXR95625

6. S-ribosylhomocysteine cleavage enzyme, EC 4.4.1.21
   S-Ribosyl-L-homocysteine => 4,5-dihydroxy-2,3-pentanedione + L-Homocysteine  (cytosol)
   Genes: k141_436_64
   Rhea 17753, 17754; KEGG R01291; MetaNetX MNXR104026

7. Adenosylhomocysteinase, EC 3.3.1.1
   S-Adenosyl-L-homocysteine + H2O <=> Adenosine + L-Homocysteine  (cytosol)
   Genes: k141_110_53 or k141_655_2
   Rhea 21708, 21709; KEGG R00192; MetaNetX MNXR95492

8. Cystathionine beta synthase, EC 4.2.1.22
   L-Homocysteine + L-Serine => L-Cystathionine + H2O  (cytosol)
   Genes: k141_110_28 or k141_185_92
   Rhea 10112, 10113; KEGG R01290; MetaNetX MNXR97019

9. Cystathionine g lyase, EC 4.4.1.1
   L-Cystathionine + H2O => 2-Oxobutanoate + L-Cysteine + Ammonium  (cytosol)
   Genes: k141_1016_36 or k141_111_25 or k141_613_198 or k141_789_75
   Rhea 14005, 14006; KEGG R01001; MetaNetX MNXR97012

10. Metb1 (rev), EC 2.5.1.48
   O Acetyl L homoserine + L-Cysteine <=> Acetate + L-Cystathionine + H+  (cytosol)
   Genes: k141_111_25
   Rhea 30931, 30932; KEGG R03217; MetaNetX MNXR95637

11. HCYSS2
   Acetate + H+ + L-Homocysteine + Sulfite + Oxidized thioredoxin => O Acetyl L homoserine + Reduced thioredoxin + Thiosulfate  (cytosol)
   Genes: k141_2_152

12. O acetylhomoserine  thiol  lyase, EC 2.5.1.49
   O Acetyl L homoserine + Methanethiol => Acetate + H+ + L-Methionine  (cytosol)
   Genes: k141_2_152 or (k141_185_92 and k141_2_152)
   Rhea 10048, 10049; KEGG R00651; MetaNetX MNXR95634

13. Methionine g lyase, EC 4.4.1.11
   H2O + L-Methionine => 2-Oxobutanoate + Methanethiol + Ammonium  (cytosol)
   Genes: k141_111_25 or k141_613_198
   Rhea 23800, 23801; KEGG R00654; MetaNetX MNXR101474

14. MS_1
   L-Homocysteine + 5 Methyltetrahydropteroyltri L glutamate C25H36N8O12 <=> Tetrahydropteroyltri L glutamate C24H34N8O12 + L-Methionine  (cytosol)
   Genes: k141_185_52

15. O acetylhomoserine  thiol  lyase, EC 2.5.1.49
   O Acetyl L homoserine + Hydrogen sulfide => Acetate + H+ + L-Homocysteine  (cytosol)
   Genes: k141_111_25 or k141_2_152
   Rhea 27822, 27823; KEGG R01287; MetaNetX MNXR95631

16. Homocysteine S-methyltransferase, EC 2.1.1.10
   S-Adenosyl-L-methionine + L-Homocysteine => S-Adenosyl-L-homocysteine + H+ + L-Methionine  (cytosol)
   Genes: k141_299_50 or k141_2_184
   Rhea 21820, 21821; KEGG R00650; MetaNetX MNXR100577

17. Homocysteine Methyltransferase, EC 2.1.1.10
   L-Homocysteine + S-Methyl-L-methionine => H+ + 2 L-Methionine  (cytosol)
   Rhea 26337, 26338; KEGG R11063; MetaNetX MNXR100578

18. Methionine synthase, EC 2.1.1.13
   5-Methyltetrahydrofolate + L-Homocysteine => H+ + L-Methionine + 5,6,7,8-Tetrahydrofolate  (cytosol)
   Genes: k141_2_184 or k141_85_38 or (k141_2_184 and k141_85_38)
   Rhea 11172, 11173; KEGG R00946; MetaNetX MNXR101481

19. 5 methyltetrahydropteroyltriglutamate homocysteine S methyltransferase, EC 2.1.1.14
   L-Homocysteine + 5 Methyltetrahydropteroyltri L glutamate C25H36N8O12 => Tetrahydropteroyltri L glutamate C24H34N8O12 + L-Methionine  (cytosol)
   Genes: k141_85_38
   Rhea 21196, 21197; KEGG R04405; MetaNetX MNXR101555

20. O succinylhomoserine lyase  H2S, EC 2.5.1.-, 2.5.1.48
   Hydrogen sulfide + O-Succinyl-L-homoserine <=> L-Homocysteine + Succinate + H+  (cytosol)
   Genes: k141_111_25 or k141_613_198
   Rhea 27826, 27827; KEGG R01288; MetaNetX MNXR104382

21. O-succinylhomoserine lyase (H2S), EC 2.5.1.-, 2.5.1.48
   Hydrogen sulfide + O-Succinyl-L-homoserine <=> H+ + L-Homocysteine + Succinate  (cytosol)
   Genes: k141_111_25 or k141_2_152
   Rhea 27826, 27827; KEGG R01288; MetaNetX MNXR104382

22. L-methionine-S-oxide reductase, EC 1.8.4.13, 1.8.4.14
   L-Methionine Sulfoxide + Reduced thioredoxin => H2O + L-Methionine + Oxidized thioredoxin  (cytosol)
   Genes: k141_274_60 or (k141_274_133 and k141_274_60) or (k141_274_133 and k141_645_25) or (k141_274_133 and k141_681_131) or (k141_274_60 and k141_613_122) or (k141_274_60 and k141_86_7) or (k141_613_122 and k141_681_131) or (k141_645_25 and k141_86_7)
   KEGG R02025; MetaNetX MNXR101484

23. L-methionine-R-sulfoxide reductase, EC 1.8.4.14
   L-methionine-R-sulfoxide + Reduced thioredoxin => H2O + L-Methionine + Oxidized thioredoxin  (cytosol)
   Genes: k141_274_133 or k141_274_60 or k141_645_221 or k141_86_7 or (k141_274_133 and k141_274_60) or (k141_274_133 and k141_645_221) or (k141_274_133 and k141_681_131) or (k141_274_60 and k141_613_122) or (k141_613_122 and k141_681_131) or (k141_645_221 and k141_86_7) or (k141_681_131 and k141_86_7)
   KEGG R07608; MetaNetX MNXR138594

24. Cystathionine b-lyase, EC 4.4.1.8
   L-Cystathionine + H2O => L-Homocysteine + Ammonium + Pyruvate  (cytosol)
   Genes: k141_1016_36 or k141_111_25 or k141_414_73 or k141_613_198 or k141_789_107 or k141_789_75
   Rhea 13965, 13966; KEGG R01286; MetaNetX MNXR96469

25. O-succinylhomoserine lyase (L-cysteine), EC 2.5.1.48
   L-Cysteine + O-Succinyl-L-homoserine => L-Cystathionine + H+ + Succinate  (cytosol)
   Genes: k141_111_25 or k141_2_152 or k141_613_198
   Rhea 20397, 20398; KEGG R03260; MetaNetX MNXR104380

26. Homoserine O trans acetylase, EC 2.3.1.31
   Acetyl-CoA + L-Homoserine => O Acetyl L homoserine + CoA  (cytosol)
   Genes: k141_2_152 or k141_2_191
   Rhea 13701, 13702; KEGG R01776; MetaNetX MNXR100736

27. Homoserine O-succinyltransferase, EC 2.3.1.46
   L-Homoserine + Succinyl-CoA => CoA + O-Succinyl-L-homoserine  (cytosol)
   Genes: k141_2_191
   Rhea 22008, 22009; KEGG R01777; MetaNetX MNXR100741

28. O succinylhomoserine lyase  elimination   reversible, EC 2.5.1.48, 4.2.99.9
   H2O + O-Succinyl-L-homoserine => 2-Oxobutanoate + H+ + Ammonium + Succinate  (cytosol)
   Genes: k141_111_25 or k141_613_198
   KEGG R00999; MetaNetX MNXR104384